SRR9220463.asm1 (Gibbons-Lab/2021_microbiome_course_data): Galactose metabolism
Organism: an organism or community that the file does not name
3 reactions and 2 genes.
The model file names no subsystems; reactions are grouped by the subsystem or pathway that their identifiers have in BiGG, VMH, KEGG or MetaCyc, so a group may be only a fragment of its pathway.

- CTP + D-Tagatose 6-phosphate => CDP + H+ + D-Tagatose 1,6-biphosphate in the cytosol. CT6PT, encoded by k141_130_83.
- Alpha-D-Galactose 1-phosphate + H+ + UTP <=> Diphosphate + UDPgalactose in the cytosol. Galactose 1 phosphate uridylyltransferase (EC 2.7.7.10, 2.7.7.64), encoded by k141_61_48. Rhea 14209, 14210; KEGG R00502; MetaNetX MNXR100014.
- D-Tagatose 6-phosphate + UTP => H+ + D-Tagatose 1,6-biphosphate + UDP in the cytosol. UT6PT, encoded by k141_130_83.